Pathway: Degradation of aromatic compounds - Microbacterium sp. Clip185
KEGG pathway mcli01220
Organism: Microbacterium sp. Clip185 (Prokaryotes > Bacteria > Actinomycetota > Microbacterium)
The steps and any description are KEGG's general ones. This genome's genes are matched to them by orthology.
Only part of this genome's gene assignments is listed here.
Class: Pathway map

## Reactions
  Acetaldehyde => Acetyl-CoA. Acetaldehyde + CoA + NAD+ <=> Acetyl-CoA + NADH + H+ (R00228, EC 1.2.1.10). Catalysed by acetaldehyde dehydrogenase / alcohol dehydrogenase: adhE (PQV94_09115).
  3,4-Dihydroxybenzoate => 3-Carboxy-cis,cis-muconate. 3,4-Dihydroxybenzoate + Oxygen <=> 3-Carboxy-cis,cis-muconate (R01631, EC 1.13.11.3). Catalysed by protocatechuate 3,4-dioxygenase, alpha subunit: pcaG (PQV94_01535); protocatechuate 3,4-dioxygenase, beta subunit: pcaH (PQV94_01530).
  1-Hydroxymethylnaphthalene => 1-Naphthaldehyde. 1-Hydroxymethylnaphthalene + NAD+ <=> 1-Naphthaldehyde + NADH + H+ (R06917, EC 1.1.1.1). Catalysed by acetaldehyde dehydrogenase / alcohol dehydrogenase: adhE.
  (2-Naphthyl)methanol => 2-Naphthaldehyde. (2-Naphthyl)methanol + NAD+ <=> 2-Naphthaldehyde + NADH + H+ (R06927, EC 1.1.1.1). Catalysed by acetaldehyde dehydrogenase / alcohol dehydrogenase: adhE.
